One subsystem of Model Exported from COBRA Toolbox (saranicolesousa/Project), a genome-scale metabolic model of Lactiplantibacillus plantarum WCFS1: 11 reactions and 9 genes.
The model file names no subsystems; reactions are grouped by the subsystem or pathway that their identifiers have in BiGG, VMH, KEGG or MetaCyc, so a group may be only a fragment of its pathway.

1. Acetyl CoAL homoserine O acetyltransferase, EC 2.3.1.31
   Acetyl CoA + L Homoserine ⇌ O Acetyl L homoserine + CoA  (cytosol)
   Genes: COBRAProtein313 [lp_2537]

2. O acetylhomoserine lysase L cysteine, EC 2.5.1.48
   O Acetyl L homoserine + L Cysteine → Acetate + L Cystathionine + H  (cytosol)
   Genes: COBRAProtein683 [lp_2634]

3. cystathionine g lyase, EC 4.4.1.1
   L Cystathionine + H2O → 2 Oxobutanoate + L Cysteine + Ammonium  (cytosol)
   Genes: COBRAProtein396 [lp_3517] or COBRAProtein395 [lp_0255]

4. cystathionine b lyase, EC 4.4.1.8
   L Cystathionine + H2O → L Homocysteine + Ammonium + Pyruvate  (cytosol)
   Genes: COBRAProtein395 [lp_0255] or COBRAProtein396 [lp_3517]

5. homocysteine S methyltransferase, EC 2.1.1.10
   S Adenosyl L methionine + L Homocysteine → S Adenosyl L homocysteine + H + L Methionine  (cytosol)
   Genes: COBRAProtein427 [lp_1298]

6. adenosylhomocysteine nucleosidase, EC 3.2.2.9
   S Adenosyl L homocysteine + H2O → Adenine + S Ribosyl L homocysteine  (cytosol)
   Genes: COBRAProtein566 [lp_2181]

7. S ribosylhomocysteine cleavage enzyme, EC 4.4.1.21
   S Ribosyl L homocysteine → 4 5 dihydroxy 2 3 pentanedione + L Homocysteine  (cytosol)

8. 4 5 dihydroxy 2 3 pentanedione cyclization spontaneous
   4 5 dihydroxy 2 3 pentanedione → H2O + 4 hydroxy 5 methyl 3 2H furanone  (cytosol)

9. methionine synthase, EC 2.1.1.13
   5 Methyltetrahydrofolate + L Homocysteine → H + L Methionine + 5 6 7 8 Tetrahydrofolate  (cytosol)
   Genes: COBRAProtein510 [lp_1374]

10. methionine adenosyltransferase, EC 2.5.1.6
   ATP + H2O + L Methionine → S Adenosyl L methionine + Phosphate + Diphosphate  (cytosol)
   Genes: COBRAProtein581 [lp_1301]

11. 5 methyltetrahydropteroyltriglutamate homocysteine S methyltransferase, EC 2.1.1.14
   5 Methyltetrahydropteroyltri L glutamate + L Homocysteine → L Methionine + Tetrahydropteroyltri L glutamate  (cytosol)
   Genes: COBRAProtein690 [lp_1375]

Genes: COBRAProtein427, COBRAProtein313, COBRAProtein396, COBRAProtein395, COBRAProtein510, COBRAProtein581, COBRAProtein683, COBRAProtein690, COBRAProtein566

Subsystem: Methionine Metabolism